Phospholipid Biosynthesis CL(10:0/15:0/10:0/15:0) (SMP0122047, PW123355)

Organism: Pseudomonas aeruginosa
Category: Metabolite Pathway / Metabolic
Propagated by homology from SMP0001764

Reactions and transport:
1. Dihydroxyacetone phosphate + Hydrogen Ion + NADPH => NADP + Glycerol 3-phosphate; catalysed by glycerol-3-phosphate dehydrogenase (aerobic); EC 1.1.1.94
2. acyl-[acp] + Glycerol 3-phosphate => a holo-[acyl-carrier protein] + LPA(10:0/0:0); catalysed by Glycerol-3-phosphate acyltransferase (plsB); EC 2.3.1.15
3. LPA(10:0/0:0) + acyl-[acp] => a holo-[acyl-carrier protein] + PA(10:0/15:0); EC 2.3.1.51
4. PA(10:0/15:0) + Cytidine triphosphate + Hydrogen Ion => CDP-DG(10:0/15:0) + Pyrophosphate
5. CDP-DG(10:0/15:0) + Glycerol 3-phosphate => Cytidine monophosphate + Hydrogen Ion + PGP(10:0/15:0); EC 2.7.8.5
6. Water + PGP(10:0/15:0) => PG(10:0/15:0) + Phosphate; catalysed by phosphatidylglycerophosphatase
7. 2 PG(10:0/15:0) => Glycerol + CL(10:0/15:0/10:0/15:0); catalysed by cardiolipin synthase (clsA); EC 2.7.8.-
8. CDP-DG(10:0/15:0) + L-Serine => Cytidine monophosphate + Hydrogen Ion + PS(10:0/15:0)
9. Hydrogen Ion + PS(10:0/15:0) => PE(10:0/15:0) + Carbon dioxide; catalysed by Phosphatidylserine decarboxylase proenzyme (psd)
10. PE(10:0/15:0) + PG(10:0/15:0) => Ethanolamine + CL(10:0/15:0/10:0/15:0)
11. LPA(10:0/0:0) + Pentadecanoyl-CoA => Coenzyme A + PA(10:0/15:0)
12. Decanoyl-CoA + Glycerol 3-phosphate => Coenzyme A + LPA(10:0/0:0); catalysed by Glycerol-3-phosphate acyltransferase (plsB)

Linked pathways:
Glycolysis and Pyruvate Dehydrogenase (SMP0000807) via Dihydroxyacetone phosphate

Proteins:
Cardiolipin synthase A (clsA, B7V5T6); acyl-[acp]; Phosphatidylserine decarboxylase proenzyme (psd, A6VD70); Glycerol-3-phosphate acyltransferase (plsB, B7V2U0)

Metabolites:
CDP-DG(10:0/15:0); CL(10:0/15:0/10:0/15:0); Carbon dioxide; Coenzyme A; Cytidine monophosphate; Cytidine triphosphate; Decanoyl-CoA; Dihydroxyacetone phosphate; Ethanolamine; Glycerol; Glycerol 3-phosphate; Hydrogen Ion; L-Serine; LPA(10:0/0:0); NADP; NADPH; PA(10:0/15:0); PE(10:0/15:0); PG(10:0/15:0); PGP(10:0/15:0); PS(10:0/15:0); Pentadecanoyl-CoA; Phosphate; Pyrophosphate; Water; a holo-[acyl-carrier protein]

Description:
Phospholipids are membrane components in P. aeruginosa. All phospholipids contain sn-glycerol-3-phosphate esterified with fatty acids at the sn-1 and sn-2 positions. The reaction starts from a glycerone phosphate (dihydroxyacetone phosphate) produced in glycolysis. The glycerone phosphate is transformed into an sn-glycerol 3-phosphate (glycerol 3 phosphate) by NADPH-driven glycerol-3-phosphate dehydrogenase. sn-Glycerol 3-phosphate is transformed to a 1-acyl-sn-glycerol 3-phosphate (lysophosphatidic acid). This can be achieved by an sn-glycerol-3-phosphate acyltransferase that interacts either with a long-chain acyl-CoA or with an acyl-[acp]. The 1-acyl-sn-glycerol 3-phosphate is transformed into a 1,2-diacyl-sn-glycerol 3-phosphate (phosphatidic acid) through a 1-acylglycerol-3-phosphate O-acyltransferase. This compound is then converted into a CPD-diacylglycerol through a CTP phosphatidate cytididyltransferase. CPD-diacylglycerol can be transformed either into an L-1-phosphatidylserine or an L-1-phosphatidylglycerol-phosphate through a phosphatidylserine synthase or a phosphatidylglycerophosphate synthase, respectively. The L-1-phosphatidylserine transforms into L-1-phosphatidylethanolamine through a phosphatidylserine decarboxylase. On the other hand, L-1-phosphatidylglycerol-phosphate gets transformed into an L-1-phosphatidyl-glycerol through a phosphatidylglycerophosphatase. These 2 products combine to produce a cardiolipin and an ethanolamine. The L-1 phosphatidyl-glycerol can also interact with cardiolipin synthase resulting in a glycerol and a cardiolipin.

References:
PMID 17038190, PMID 28767643, PMID 8654980, PMID 10984043, PMID 19047519